AGORA2 Enterococcus faecalis TX0312: Glycerophospholipid metabolism (part 1 of 2)
Organism: Enterococcus faecalis TX0312
176 reactions and 61 genes.

- 14-methyl-hexa-decanoyl-ACP + CoA ⇌ acyl carrier protein + fa12coa,Anteiso-C17:0 CoA Anteisoheptadecanoyl-CoA in the cytosol. 14-methyl-hexa-decanoyl-ACP[acyl-carrier-protein] transferase (EC 2.3.1.180), encoded by WP_002356280.1 or HMPREF9508_RS09075.
- 2-methylbutanoyl-CoA(4-) + acyl carrier protein ⇌ 2-methylbutanoyl-ACP,2-methylbutyryl-ACP + CoA in the cytosol. 2-methylbutanoyl-CoA[acyl-carrier-protein] transferase (EC 2.3.1.180), encoded by WP_002356280.1 or HMPREF9508_RS09075.
- 12-methyl-tetra-decanoyl-ACP + CoA ⇌ acyl carrier protein + fa4coa,Anteiso-C15:0 CoA Anteisopentadecanoyl-CoA in the cytosol. 12-methyl-tetra-decanoyl-ACP[acyl-carrier-protein] transferase (EC 2.3.1.180), encoded by WP_002356280.1 or HMPREF9508_RS09075.
- acyl carrier protein + isobutyryl-CoA(4-) ⇌ 2-methylpropionyl-ACP,isobutyryl-ACP + CoA in the cytosol. 2-methylpropionyl-CoA[acyl-carrier-protein] transferase (EC 2.3.1.180), encoded by HMPREF9508_RS09075 or WP_002356280.1.
- 14-methyl-pentadecanoyl-ACP + CoA ⇌ acyl carrier protein + fa6coa,Iso-C16:0 CoA Isohexadecanoyl-CoA in the cytosol. 14-methyl-pentadecanoyl-ACP[acyl-carrier-protein] transferase (EC 2.3.1.180), encoded by HMPREF9508_RS09075 or WP_002356280.1.
- 15-methyl-hexa-decanoyl-ACP + CoA ⇌ acyl carrier protein + fa11coa, Iso-C17:0 CoA Isoheptadecanoyl-CoA in the cytosol. 15-methyl-hexa-decanoyl-ACP[acyl-carrier-protein] transferase (EC 2.3.1.180), encoded by WP_002356280.1 or HMPREF9508_RS09075.
- 13-methyl-tetra-decanoyl-ACP + CoA ⇌ acyl carrier protein + fa3coa,Iso-C15:0 CoA Isopentadecanoyl-CoA in the cytosol. 13-methyl-tetra-decanoyl-ACP[acyl-carrier-protein] transferase (EC 2.3.1.180), encoded by WP_002356280.1 or HMPREF9508_RS09075.
- 12-methyl-tridecanoyl-ACP + CoA ⇌ acyl carrier protein + fa1coa,Iso-C14:0 CoA Isotetradecanoyl-CoA in the cytosol. 12-methyl-tridecanoyl-ACP[acyl-carrier-protein] transferase (EC 2.3.1.180), encoded by HMPREF9508_RS09075 or WP_002356280.1.
- acyl carrier protein + Isovaleryl-CoA ⇌ 3-methylbutanoyl-ACP,isovaleryl-ACP + CoA in the cytosol. 3-methylbutanoyl-CoA[acyl-carrier-protein] transferase (EC 2.3.1.180), encoded by HMPREF9508_RS09075 or WP_002356280.1.
- CoA + Palmitoyl-ACP (n-C16:0ACP) ⇌ acyl carrier protein + Palmitoyl-CoA (n-C16:0CoA) in the cytosol. hexadecanoyl-ACP[acyl-carrier-protein] transferase (EC 2.3.1.180), encoded by HMPREF9508_RS09075 or WP_002356280.1.
- CoA + Octadecanoyl-ACP (n-C18:0ACP) ⇌ acyl carrier protein + Stearoyl-CoA (n-C18:0CoA) in the cytosol. stearyl-ACP[acyl-carrier-protein] transferase (EC 2.3.1.180), encoded by HMPREF9508_RS09075 or WP_002356280.1.
- CoA + Myristoyl-ACP (n-C14:0ACP) ⇌ acyl carrier protein + Tetradecanoyl-CoA (n-C14:0CoA) in the cytosol. tetradecanoyl-ACP[acyl-carrier-protein] transferase (EC 2.3.1.180), encoded by HMPREF9508_RS09075 or WP_002356280.1.
- 1-tetradecanoyl-sn-glycerol 3-phosphate + Tetradecanoyl-CoA (n-C14:0CoA) → CoA + 1,2-ditetradecanoyl-sn-glycerol 3-phosphate in the cytosol. myristoyl-1-acylglycerol-3-phosphate O-acyltransferase (EC 2.3.1.51), encoded by HMPREF9508_RS07380 or WP_002356461.1.
- CTP + H+ + 1,2-ditetradecanoyl-sn-glycerol 3-phosphate → CDP-1,2-ditetradecanoylglycerol + Diphosphate in the cytosol. CDP-diacylglycerol synthetase (n-C14:0) (EC 2.7.7.41), encoded by WP_002359680.1 or HMPREF9508_RS08130.
- CDP-1,2-ditetradecanoylglycerol + Glycerol 3-phosphate → CMP + H+ + Phosphatidylglycerophosphate (ditetradecanoyl, n-C14:0) in the cytosol. Phosphatidylglycerol synthase (n-C14:0) (EC 2.7.8.5), encoded by WP_002365382.1 or HMPREF9508_RS06975.
- H2O + Phosphatidylglycerophosphate (ditetradecanoyl, n-C14:0) → Phosphatidylglycerol (ditetradecanoyl, n-C14:0) + phosphate in the cytosol. phosphatidylglycerol phosphate phosphatase (n-C14:0) (EC 3.1.3.27), encoded by WP_002355457.1.
- 2 Phosphatidylglycerol (ditetradecanoyl, n-C14:0) ⇌ cardiolipin (tetratetradecanoyl, n-C14:0) + Glycerol in the cytosol. myristoyl-cardiolipin synthase (EC 2.7.8.-), encoded by HMPREF9508_RS05585 or HMPREF9508_RS14035.
- 2 Phosphatidylglycerol (dihexadecanoyl, n-C16:0) ⇌ cardiolipin (tetrahexadecanoyl, n-C16:0) + Glycerol in the cytosol. palmitoyl-cardiolipin synthase (EC 2.7.8.-), encoded by HMPREF9508_RS05585 or HMPREF9508_RS14035.
- 2 Phosphatidylglycerol (dioctadecanoyl, n-C18:0) ⇌ cardiolipin (tetraoctadecanoyl, n-C18:0) + Glycerol in the cytosol. stearoyl-cardiolipin synthase (EC 2.7.8.-), encoded by HMPREF9508_RS05585 or HMPREF9508_RS14035.
- 2 Phosphatidylglycerol (12-methyl-tetradecanoyl, anteiso-C15) ⇌ cardiolipin (12-methyl-tetradecanoyl, anteiso-C15) + Glycerol in the cytosol. anteisopentadecanoyl-cardiolipin synthase (EC 2.7.8.-), encoded by HMPREF9508_RS14035 or HMPREF9508_RS05585.
- 2 Phosphatidylglycerol (14-methyl-hexadecanoyl, anteiso-C17) ⇌ cardiolipin (14-methyl-hexadecanoyl, anteiso-C17) + Glycerol in the cytosol. anteisoheptadecanoyl-cardiolipin synthase (EC 2.7.8.-), encoded by HMPREF9508_RS14035 or HMPREF9508_RS05585.
- 2 Phosphatidylglycerol (12-methyltridecanoyl, iso-C14) ⇌ cardiolipin (12-methyl-tridecanoyl, iso-C14) + Glycerol in the cytosol. isotetradecanoyl-cardiolipin synthase (EC 2.7.8.-), encoded by HMPREF9508_RS14035 or HMPREF9508_RS05585.
- 2 Phosphatidylglycerol (13-methyltetradecanoyl, iso-C15) ⇌ cardiolipin (13-methyl-tetradecanoyl, iso-C15) + Glycerol in the cytosol. isopentadecanoyl-cardiolipin synthase (EC 2.7.8.-), encoded by HMPREF9508_RS05585 or HMPREF9508_RS14035.
- 2 Phosphatidylglycerol (14-methylpentadecanoyl, iso-C16) ⇌ cardiolipin (14-methyl-pentadecanoyl, iso-C16) + Glycerol in the cytosol. isohexadecanoyl-cardiolipin synthase (EC 2.7.8.-), encoded by HMPREF9508_RS14035 or HMPREF9508_RS05585.
- 2 Phosphatidylglycerol (15-methyl-hexadecanoyl, iso-C17) ⇌ cardiolipin (15-methyl-hexadecanoyl, iso-C17) + Glycerol in the cytosol. isoheptadecanoyl-cardiolipin synthase (EC 2.7.8.-), encoded by HMPREF9508_RS14035 or HMPREF9508_RS05585.
- 2 Phosphatidylglycerol ⇌ cardiolipin + Glycerol in the cytosol. cardiolipin synthase, encoded by WP_002385799.1 or WP_002356916.1.
- Glycerol + NAD+ → glycerone + H+ + NADH in the cytosol. Glycerol dehydrogenase (EC 1.1.1.6), encoded by (WP_002355771.1 or WP_002363858.1 or HMPREF9508_RS15565 or HMPREF9508_RS07005 or HMPREF9508_RS13115) or (WP_002355771.1 or WP_002363858.1 or HMPREF9508_RS13115 or HMPREF9508_RS15565 or HMPREF9508_RS07005).
- ATP + Glycerol → ADP + Glycerol 3-phosphate + H+ in the cytosol. Glycerol Kinase (EC 2.7.1.30), encoded by HMPREF9508_RS04690 or WP_002357138.1.
- Dodecanoyl-ACP (n-C12:0ACP) + Glycerol 3-phosphate → 1-acyl-sn-glycerol 3-phosphate(2-) + acyl carrier protein in the cytosol. glycerol-3-phosphate acyltransferase (C12:0) (EC 2.3.1.15), encoded by WP_002360243.1 or (HMPREF9508_RS14190 and HMPREF9508_RS07160).
- 1-acyl-sn-glycerol 3-phosphate(2-) + Dodecanoyl-ACP (n-C12:0ACP) → acyl carrier protein + 1,2-didodecanoyl-sn-glycerol 3-phosphate in the cytosol. 1-tetradecanoyl-sn-glycerol 3-phosphate O-acyltransferase (n-C12:0) (EC 2.3.1.51), encoded by HMPREF9508_RS07380 or WP_002356461.1.
- CTP + H+ + 1,2-didodecanoyl-sn-glycerol 3-phosphate → CDP-1,2-didodecanoylglycerol + Diphosphate in the cytosol. CDP-diacylglycerol synthetase (n-C12:0) (EC 2.7.7.41), encoded by HMPREF9508_RS08130 or WP_002359680.1.
- CDP-1,2-didodecanoylglycerol + Glycerol 3-phosphate → CMP + H+ + Phosphatidylglycerophosphate (didodecanoyl, n-C12:0) in the cytosol. Phosphatidylglycerol synthase (n-C12:0) (EC 2.7.8.5), encoded by WP_002365382.1 or HMPREF9508_RS06975.
- H2O + Phosphatidylglycerophosphate (didodecanoyl, n-C12:0) → Phosphatidylglycerol (didodecanoyl, n-C12:0) + phosphate in the cytosol. phosphatidylglycerol phosphate phosphatase (n-C14:0) (EC 3.1.3.27), encoded by WP_002355457.1.
- 1-acyl-sn-glycerol 3-phosphate(2-) + H2O → laurate + Glycerol 3-phosphate + H+ in the cytosol. Lysophospholipase L1 (2-acylglycerophosphotidate, n-C12:0) (EC 3.1.1.5), encoded by HMPREF9508_RS11255 or WP_002355392.1 or HMPREF9508_RS05715.
- Glycerol 3-phosphate + Myristoyl-ACP (n-C14:0ACP) → 1-tetradecanoyl-sn-glycerol 3-phosphate + acyl carrier protein in the cytosol. glycerol-3-phosphate acyltransferase (C14:0) (EC 2.3.1.15), encoded by WP_002360243.1 or (HMPREF9508_RS14190 and HMPREF9508_RS07160).
- 1-tetradecanoyl-sn-glycerol 3-phosphate + Myristoyl-ACP (n-C14:0ACP) → acyl carrier protein + 1,2-ditetradecanoyl-sn-glycerol 3-phosphate in the cytosol. 1-tetradecanoyl-sn-glycerol 3-phosphate O-acyltransferase (n-C14:0) (EC 2.3.1.51), encoded by HMPREF9508_RS07380 or WP_002356461.1.
- 1-tetradecanoyl-sn-glycerol 3-phosphate + H2O → Glycerol 3-phosphate + H+ + tetradecanoate (n-C14:0) in the cytosol. Lysophospholipase L1 (2-acylglycerophosphotidate, n-C14:0) (EC 3.1.1.5), encoded by HMPREF9508_RS05715 or HMPREF9508_RS11255 or WP_002355392.1.
- Glycerol 3-phosphate + cis-tetradec-7-enoyl-[acyl-carrier protein] (n-C14:1) → 1-tetradec-7-enoyl-sn-glycerol 3-phosphate + acyl carrier protein in the cytosol. glycerol-3-phosphate acyltransferase (C14:1) (EC 2.3.1.15), encoded by WP_002360243.1 or (HMPREF9508_RS07160 and HMPREF9508_RS14190).
- 1-tetradec-7-enoyl-sn-glycerol 3-phosphate + cis-tetradec-7-enoyl-[acyl-carrier protein] (n-C14:1) → acyl carrier protein + 1,2-ditetradec-7-enoyl-sn-glycerol 3-phosphate in the cytosol. 1-tetradec-7-enoyl-sn-glycerol 3-phosphate O-acyltransferase (n-C14:1) (EC 2.3.1.51), encoded by WP_002356461.1 or HMPREF9508_RS07380.
- CTP + H+ + 1,2-ditetradec-7-enoyl-sn-glycerol 3-phosphate → CDP-1,2-ditetradec-7-enoylglycerol + Diphosphate in the cytosol. CDP-diacylglycerol synthetase (n-C14:1) (EC 2.7.7.41), encoded by HMPREF9508_RS08130 or WP_002359680.1.
- CDP-1,2-ditetradec-7-enoylglycerol + Glycerol 3-phosphate → CMP + H+ + Phosphatidylglycerophosphate (ditetradec-7-enoyl, n-C14:1) in the cytosol. Phosphatidylglycerol synthase (n-C14:1) (EC 2.7.8.5), encoded by WP_002365382.1 or HMPREF9508_RS06975.
- H2O + Phosphatidylglycerophosphate (ditetradec-7-enoyl, n-C14:1) → Phosphatidylglycerol (ditetradec-7-enoyl, n-C14:1) + phosphate in the cytosol. phosphatidylglycerol phosphate phosphatase (n-C14:1) (EC 3.1.3.27), encoded by WP_002355457.1.
- 1-tetradec-7-enoyl-sn-glycerol 3-phosphate + H2O → Glycerol 3-phosphate + H+ + tetradecenoate (n-C14:1) in the cytosol. Lysophospholipase L1 (2-acylglycerophosphotidate, n-C14:1) (EC 3.1.1.5), encoded by HMPREF9508_RS11255 or WP_002355392.1 or HMPREF9508_RS05715.
- Glycerol 3-phosphate + Palmitoyl-ACP (n-C16:0ACP) → 1-hexadecanoyl-sn-glycerol 3-phosphate + acyl carrier protein in the cytosol. glycerol-3-phosphate acyltransferase (C16:0) (EC 2.3.1.15), encoded by WP_002360243.1 or (HMPREF9508_RS14190 and HMPREF9508_RS07160).
- 1-hexadecanoyl-sn-glycerol 3-phosphate + Palmitoyl-CoA (n-C16:0CoA) → CoA + 1,2-dihexadecanoyl-sn-glycerol 3-phosphate in the cytosol. palmitoyl-1-acylglycerol-3-phosphate O-acyltransferase (EC 2.3.1.51), encoded by WP_002356461.1 or HMPREF9508_RS07380.
- CTP + H+ + 1,2-dihexadecanoyl-sn-glycerol 3-phosphate → CDP-1,2-dihexadecanoylglycerol + Diphosphate in the cytosol. CDP-diacylglycerol synthetase (n-C16:0) (EC 2.7.7.41), encoded by WP_002359680.1 or HMPREF9508_RS08130.
- CDP-1,2-dihexadecanoylglycerol + Glycerol 3-phosphate → CMP + H+ + Phosphatidylglycerophosphate (dihexadecanoyl, n-C16:0) in the cytosol. Phosphatidylglycerol synthase (n-C16:0) (EC 2.7.8.5), encoded by HMPREF9508_RS06975 or WP_002365382.1.
- H2O + Phosphatidylglycerophosphate (dihexadecanoyl, n-C16:0) → Phosphatidylglycerol (dihexadecanoyl, n-C16:0) + phosphate in the cytosol. phosphatidylglycerol phosphate phosphatase (n-C16:0) (EC 3.1.3.27), encoded by WP_002355457.1.
- 1-hexadecanoyl-sn-glycerol 3-phosphate + Palmitoyl-ACP (n-C16:0ACP) → acyl carrier protein + 1,2-dihexadecanoyl-sn-glycerol 3-phosphate in the cytosol. 1-hexadecanoyl-sn-glycerol 3-phosphate O-acyltransferase (n-C16:0) (EC 2.3.1.51), encoded by WP_002356461.1 or HMPREF9508_RS07380.
- 1-hexadecanoyl-sn-glycerol 3-phosphate + H2O → Glycerol 3-phosphate + H+ + Hexadecanoate (n-C16:0) in the cytosol. Lysophospholipase L1 (2-acylglycerophosphotidate, n-C16:0) (EC 3.1.1.5), encoded by HMPREF9508_RS05715 or WP_002355392.1 or HMPREF9508_RS11255.
- Glycerol 3-phosphate + cis-hexadec-9-enoyl-[acyl-carrier protein] (n-C16:1) → 1-hexadec-9-enoyl-sn-glycerol 3-phosphate + acyl carrier protein in the cytosol. glycerol-3-phosphate acyltransferase (C16:1) (EC 2.3.1.15), encoded by WP_002360243.1 or (HMPREF9508_RS14190 and HMPREF9508_RS07160).
- 1-hexadec-9-enoyl-sn-glycerol 3-phosphate + cis-hexadec-9-enoyl-[acyl-carrier protein] (n-C16:1) → acyl carrier protein + 1,2-dihexadec-9-enoyl-sn-glycerol 3-phosphate in the cytosol. 1-hexadec-7-enoyl-sn-glycerol 3-phosphate O-acyltransferase (n-C16:1) (EC 2.3.1.51), encoded by HMPREF9508_RS07380 or WP_002356461.1.
- CTP + H+ + 1,2-dihexadec-9-enoyl-sn-glycerol 3-phosphate → CDP-1,2-dihexadec-9-enoylglycerol + Diphosphate in the cytosol. CDP-diacylglycerol synthetase (n-C16:1) (EC 2.7.7.41), encoded by WP_002359680.1 or HMPREF9508_RS08130.
- CDP-1,2-dihexadec-9-enoylglycerol + Glycerol 3-phosphate → CMP + H+ + Phosphatidylglycerophosphate (dihexadec-9-enoyl, n-C16:1) in the cytosol. Phosphatidylglycerol synthase (n-C16:1) (EC 2.7.8.5), encoded by HMPREF9508_RS06975 or WP_002365382.1.
- H2O + Phosphatidylglycerophosphate (dihexadec-9-enoyl, n-C16:1) → Phosphatidylglycerol (dihexadec-9-enoyl, n-C16:1) + phosphate in the cytosol. phosphatidylglycerol phosphate phosphatase (n-C16:1) (EC 3.1.3.27), encoded by WP_002355457.1.
- 1-hexadec-9-enoyl-sn-glycerol 3-phosphate + H2O → Glycerol 3-phosphate + H+ + Hexadecenoate (n-C16:1) in the cytosol. Lysophospholipase L1 (2-acylglycerophosphotidate, n-C16:1) (EC 3.1.1.5), encoded by WP_002355392.1 or HMPREF9508_RS11255 or HMPREF9508_RS05715.
- Glycerol 3-phosphate + Octadecanoyl-ACP (n-C18:0ACP) → 1-octadecanoyl-sn-glycerol 3-phosphate + acyl carrier protein in the cytosol. glycerol-3-phosphate acyltransferase (C18:0) (EC 2.3.1.15), encoded by WP_002360243.1 or (HMPREF9508_RS14190 and HMPREF9508_RS07160).
- 1-octadecanoyl-sn-glycerol 3-phosphate + Stearoyl-CoA (n-C18:0CoA) → CoA + 1,2-dioctadecanoyl-sn-glycerol 3-phosphate in the cytosol. stearoyl-1-acylglycerol-3-phosphate O-acyltransferase (EC 2.3.1.51), encoded by WP_002356461.1 or HMPREF9508_RS07380.
- CTP + H+ + 1,2-dioctadecanoyl-sn-glycerol 3-phosphate → CDP-1,2-dioctadecanoylglycerol + Diphosphate in the cytosol. CDP-diacylglycerol synthetase (n-C18:0) (EC 2.7.7.41), encoded by HMPREF9508_RS08130 or WP_002359680.1.
- CDP-1,2-dioctadecanoylglycerol + Glycerol 3-phosphate → CMP + H+ + Phosphatidylglycerophosphate (dioctadecanoyl, n-C18:0) in the cytosol. Phosphatidylglycerol synthase (n-C18:0) (EC 2.7.8.5), encoded by WP_002365382.1 or HMPREF9508_RS06975.
- H2O + Phosphatidylglycerophosphate (dioctadecanoyl, n-C18:0) → Phosphatidylglycerol (dioctadecanoyl, n-C18:0) + phosphate in the cytosol. phosphatidylglycerol phosphate phosphatase (n-C18:0) (EC 3.1.3.27), encoded by WP_002355457.1.
- CDP-1,2-dioctadecanoylglycerol + L-serine → CMP + H+ + phosphatidylserine (dioctadecanoyl, n-C18:0) in the cytosol. Phosphatidylserine syntase (n-C18:0) (EC 2.7.8.8), no gene assigned.
- H+ + phosphatidylserine (dioctadecanoyl, n-C18:0) → CO2 + phosphatidylethanolamine (dioctadecanoyl, n-C18:0) in the cytosol. Phosphatidylserine decarboxylase (n-C18:0) (EC 4.1.1.65), no gene assigned.
- H2O + 1,2-dioctadecanoyl-sn-glycerol 3-phosphate → 1,2-Diacyl-sn-glycerol (dioctadecanoyl, n-C18:0) + phosphate in the cytosol. Phosphatidate phosphatase (n-C18:0) (EC 3.1.3.4), no gene assigned.
- 1,2-Diacyl-sn-glycerol (dioctadecanoyl, n-C18:0) + ATP → ADP + H+ + 1,2-dioctadecanoyl-sn-glycerol 3-phosphate in the cytosol. diacylglycerol kinase (n-C18:0) (EC 2.7.1.107), encoded by HMPREF9508_RS08485 or WP_002406745.1 or WP_002356519.1 or WP_002355572.1 or WP_002392579.1.
- 1-octadecanoyl-sn-glycerol 3-phosphate + Octadecanoyl-ACP (n-C18:0ACP) → acyl carrier protein + 1,2-dioctadecanoyl-sn-glycerol 3-phosphate in the cytosol. 1-octadecanoyl-sn-glycerol 3-phosphate O-acyltransferase (n-C18:0) (EC 2.3.1.51), encoded by HMPREF9508_RS07380 or WP_002356461.1.
- 1-octadecanoyl-sn-glycerol 3-phosphate + H2O → Glycerol 3-phosphate + H+ + octadecanoate (n-C18:0) in the cytosol. Lysophospholipase L1 (2-acylglycerophosphotidate, n-C18:0) (EC 3.1.1.5), encoded by WP_002355392.1 or HMPREF9508_RS11255 or HMPREF9508_RS05715.
- Glycerol 3-phosphate + cis-octadec-11-enoyl-[acyl-carrier protein] (n-C18:1) → 1-octadec-11-enoyl-sn-glycerol 3-phosphate + acyl carrier protein in the cytosol. glycerol-3-phosphate acyltransferase (C18:1) (EC 2.3.1.15), encoded by WP_002360243.1 or (HMPREF9508_RS14190 and HMPREF9508_RS07160).
- 1-octadec-11-enoyl-sn-glycerol 3-phosphate + cis-octadec-11-enoyl-[acyl-carrier protein] (n-C18:1) → acyl carrier protein + 1,2-dioctadec-11-enoyl-sn-glycerol 3-phosphate in the cytosol. 1-octadec-7-enoyl-sn-glycerol 3-phosphate O-acyltransferase (n-C18:1) (EC 2.3.1.51), encoded by WP_002356461.1 or HMPREF9508_RS07380.
- CTP + H+ + 1,2-dioctadec-11-enoyl-sn-glycerol 3-phosphate → CDP-1,2-dioctadec-11-enoylglycerol + Diphosphate in the cytosol. CDP-diacylglycerol synthetase (n-C18:1) (EC 2.7.7.41), encoded by WP_002359680.1 or HMPREF9508_RS08130.
- CDP-1,2-dioctadec-11-enoylglycerol + Glycerol 3-phosphate → CMP + H+ + Phosphatidylglycerophosphate (dioctadec-11-enoyl, n-C18:1) in the cytosol. Phosphatidylglycerol synthase (n-C18:1) (EC 2.7.8.5), encoded by HMPREF9508_RS06975 or WP_002365382.1.
- H2O + Phosphatidylglycerophosphate (dioctadec-11-enoyl, n-C18:1) → Phosphatidylglycerol (dioctadec-11-enoyl, n-C18:1) + phosphate in the cytosol. phosphatidylglycerol phosphate phosphatase (n-C18:1) (EC 3.1.3.27), encoded by WP_002355457.1.
- 1-octadec-11-enoyl-sn-glycerol 3-phosphate + H2O → Glycerol 3-phosphate + H+ + octadecenoate (n-C18:1) in the cytosol. Lysophospholipase L1 (2-acylglycerophosphotidate, n-C18:1) (EC 3.1.1.5), encoded by HMPREF9508_RS05715 or HMPREF9508_RS11255 or WP_002355392.1.
- fa4coa,Anteiso-C15:0 CoA Anteisopentadecanoyl-CoA + Glycerol 3-phosphate + H+ → 1-anteisopentadecanoyl-sn-glycerol 3-phosphate (12-methyl-tetradecanoyl, anteiso-C15) + CoA in the cytosol. anteisopentadecanoyl-glycerol-3-phosphate O-acyltransferase (EC 2.3.1.15), encoded by WP_002360243.1 or (HMPREF9508_RS14190 and HMPREF9508_RS07160).
- 1-anteisopentadecanoyl-sn-glycerol 3-phosphate (12-methyl-tetradecanoyl, anteiso-C15) + fa4coa,Anteiso-C15:0 CoA Anteisopentadecanoyl-CoA → CoA + H+ + 1,2-dianteisopentadecanoyl-sn-glycerol 3-phosphate (12-methyl-tetradecanoyl, anteiso-C15) in the cytosol. anteisopentadecanoyl-1-acylglycerol-3-phosphate O-acyltransferase (EC 2.3.1.51), encoded by HMPREF9508_RS07380 or WP_002356461.1.
- CTP + H+ + 1,2-dianteisopentadecanoyl-sn-glycerol 3-phosphate (12-methyl-tetradecanoyl, anteiso-C15) → CDP-1,2-dianteisopentadecanoylglycerol (12-methyl-tetradecanoyl, anteiso-C15) + Diphosphate in the cytosol. anteisopentadecanoyl-phosphatidate cytidylyltransferase (EC 2.7.7.41), encoded by WP_002359680.1 or HMPREF9508_RS08130.
- CDP-1,2-dianteisopentadecanoylglycerol (12-methyl-tetradecanoyl, anteiso-C15) + Glycerol 3-phosphate → CMP + H+ + Phosphatidylglycerophosphate (12-methyl-tetradecanoyl, anteiso-C15) in the cytosol. anteisopentadecanoyl-CDPdiacylglycerolsn-glycerol-3-phosphate 3-phosphatidyltransferase (EC 2.7.8.5), encoded by HMPREF9508_RS06975 or WP_002365382.1.
- H2O + Phosphatidylglycerophosphate (12-methyl-tetradecanoyl, anteiso-C15) → Phosphatidylglycerol (12-methyl-tetradecanoyl, anteiso-C15) + phosphate in the cytosol. anteisopentadecanoyl-Phosphatidylglycerophosphate phosphohydrolase (EC 3.1.3.27), encoded by WP_002355457.1.
- fa12coa,Anteiso-C17:0 CoA Anteisoheptadecanoyl-CoA + Glycerol 3-phosphate → 1-anteisoheptadecanoyl-sn-glycerol 3-phosphate (14-methyl-hexadecanoyl, anteiso-C17) + CoA in the cytosol. anteisoheptadecanoyl-glycerol-3-phosphate O-acyltransferase (EC 2.3.1.15), encoded by WP_002360243.1 or (HMPREF9508_RS14190 and HMPREF9508_RS07160).
- 1-anteisoheptadecanoyl-sn-glycerol 3-phosphate (14-methyl-hexadecanoyl, anteiso-C17) + fa12coa,Anteiso-C17:0 CoA Anteisoheptadecanoyl-CoA → CoA + 1,2-dianteisoheptadecanoyl-sn-glycerol 3-phosphate (14-methyl-hexadecanoyl, anteiso-C17) in the cytosol. anteisoheptadecanoyl-1-acylglycerol-3-phosphate O-acyltransferase (EC 2.3.1.51), encoded by HMPREF9508_RS07380 or WP_002356461.1.
- CTP + H+ + 1,2-dianteisoheptadecanoyl-sn-glycerol 3-phosphate (14-methyl-hexadecanoyl, anteiso-C17) → CDP-1,2-dianteisoheptadecanoylglycerol (14-methyl-hexadecanoyl, anteiso-C17) + Diphosphate in the cytosol. anteisoheptadecanoyl-phosphatidate cytidylyltransferase (EC 2.7.7.41), encoded by HMPREF9508_RS08130 or WP_002359680.1.
- CDP-1,2-dianteisoheptadecanoylglycerol (14-methyl-hexadecanoyl, anteiso-C17) + Glycerol 3-phosphate → CMP + H+ + Phosphatidylglycerophosphate (14-methyl-hexadecanoyl, anteiso-C17) in the cytosol. anteisoheptadecanoyl-CDPdiacylglycerolsn-glycerol-3-phosphate 3-phosphatidyltransferase (EC 2.7.8.5), encoded by WP_002365382.1 or HMPREF9508_RS06975.
- H2O + Phosphatidylglycerophosphate (14-methyl-hexadecanoyl, anteiso-C17) → Phosphatidylglycerol (14-methyl-hexadecanoyl, anteiso-C17) + phosphate in the cytosol. anteisoheptadecanoyl-Phosphatidylglycerophosphate phosphohydrolase (EC 3.1.3.27), encoded by WP_002355457.1.
- CDP-1,2-dianteisoheptadecanoylglycerol (14-methyl-hexadecanoyl, anteiso-C17) + L-serine → CMP + H+ + Phosphatidylserine (14-methyl-hexadecanoyl, anteiso-C17) in the cytosol. anteisoheptadecanoyl-CDPdiacylglycerol-serine O-phosphatidyltransferase (EC 2.7.8.8), no gene assigned.
- H+ + Phosphatidylserine (14-methyl-hexadecanoyl, anteiso-C17) → CO2 + Phosphatidylethanolamine (14-methyl-hexadecanoyl, anteiso-C17) in the cytosol. anteisoheptadecanoyl-phosphatidylserine decarboxylase (EC 4.1.1.65), no gene assigned.
- H2O + 1,2-dianteisoheptadecanoyl-sn-glycerol 3-phosphate (14-methyl-hexadecanoyl, anteiso-C17) → 1,2-Dianteisoheptadecanoyl-sn-glycerol + phosphate in the cytosol. anteisoheptadecanoyl-phosphatidic acid phosphatase (EC 3.1.3.4), no gene assigned.
- 1,2-Dianteisoheptadecanoyl-sn-glycerol + UDPglucose ⇌ H+ + Monoglucosyl-1,2 dianteisoheptadecanoylglycerol + UDP in the cytosol. anteisoheptadecanoyl-UDP-glucosyltransferase (monoglucosyl), no gene assigned.
- Monoglucosyl-1,2 dianteisoheptadecanoylglycerol + UDPglucose ⇌ Diglucosyl-1,2 dianteisoheptadecanoylglycerol + H+ + UDP in the cytosol. anteisoheptadecanoyl-UDP-glucosyltransferase (diglucosyl), no gene assigned.
- 1,2-Dianteisoheptadecanoyl-sn-glycerol + ATP → ADP + H+ + 1,2-dianteisoheptadecanoyl-sn-glycerol 3-phosphate (14-methyl-hexadecanoyl, anteiso-C17) in the cytosol. anteisoheptadecanoyl-Diacylglycerol kinase (EC 2.7.1.107), encoded by HMPREF9508_RS08485 or WP_002406745.1 or WP_002356519.1 or WP_002355572.1 or WP_002392579.1.
- Glycerol 3-phosphate + H+ + fa1coa,Iso-C14:0 CoA Isotetradecanoyl-CoA → 1-isotetradecanoyl-sn-glycerol 3-phosphate (12-methyl-tridecanoyl, iso-C14) + CoA in the cytosol. isotetradecanoyl-glycerol-3-phosphate O-acyltransferase (EC 2.3.1.15), encoded by WP_002360243.1 or (HMPREF9508_RS07160 and HMPREF9508_RS14190).
- 1-isotetradecanoyl-sn-glycerol 3-phosphate (12-methyl-tridecanoyl, iso-C14) + fa1coa,Iso-C14:0 CoA Isotetradecanoyl-CoA → CoA + H+ + 1,2-diisotetradecanoyl-sn-glycerol 3-phosphate (12-methyl-tridecanoyl, iso-C14) in the cytosol. isotetradecanoyl-1-acylglycerol-3-phosphate O-acyltransferase (EC 2.3.1.51), encoded by WP_002356461.1 or HMPREF9508_RS07380.